Cardiolipin Biosynthesis CL(10:0/14:0/i-18:0/i-21:0) (SMP0177759)

Organism: Homo sapiens
Category: Metabolic

Summary
Cardiolipin (CL) is an important component of the inner mitochondrial membrane where it constitutes about 20% of the total lipid composition. It is essential for the optimal function of numerous enzymes that are involved in mitochondrial energy metabolism (Wikipedia). Cardiolipin biosynthesis occurs mainly in the mitochondria, but there also exists an alternative synthesis route for CDP-diacylglycerol that takes place in the endoplasmic reticulum. This second route may supplement this pathway. All membrane-localized enzymes are coloured dark green in the image. First, dihydroxyacetone phosphate (or glycerone phosphate) from glycolysis is used by the cytosolic enzyme glycerol-3-phosphate dehydrogenase [NAD(+)] to synthesize sn-glycerol 3-phosphate. Second, the mitochondrial outer membrane enzyme glycerol-3-phosphate acyltransferase esterifies an acyl-group to the sn-1 position of sn-glycerol 3-phosphate to form 1-acyl-sn-glycerol 3-phosphate (lysophosphatidic acid or LPA). Third, the enzyme 1-acyl-sn-glycerol-3-phosphate acyltransferase converts LPA into phosphatidic acid (PA or 1,2-diacyl-sn-glycerol 3-phosphate) by esterifying an acyl-group to the sn-2 position of the glycerol backbone. PA is then transferred to the inner mitochondrial membrane to continue cardiolipin synthesis. Fourth, magnesium-dependent phosphatidate cytidylyltransferase catalyzes the conversion of PA into CDP-diacylglycerol. Fifth, CDP-diacylglycerol--glycerol-3-phosphate 3-phosphatidyltransferase synthesizes phosphatidylglycerophosphate (PGP). Sixth, phosphatidylglycerophosphatase and protein-tyrosine phosphatase dephosphorylates PGP to form phosphatidylglycerol (PG). Last, cardiolipin synthase catalyzes the synthesis of cardiolipin by transferring a phosphatidyl group from a second CDP-diacylglycerol to PG. It requires a divalent metal cation cofactor.

Proteins
Glycerol-3-phosphate dehydrogenase [NAD(+)], cytoplasmic (GPD1, P21695); 1-Acyl-sn-glycerol-3-phosphate acyltransferase epsilon (AGPAT5, Q9NUQ2); Phosphatidate cytidylyltransferase 2 (CDS2, O95674); CDP-diacylglycerol--glycerol-3-phosphate 3-phosphatidyltransferase, mitochondrial (PGS1, Q32NB8); Phosphatidylglycerophosphatase and protein-tyrosine phosphatase 1 (PTPMT1, Q8WUK0); Cardiolipin synthase (CRLS1, Q9UJA2); Glycerol-3-phosphate acyltransferase

Genes in the diagram
GPAM

Metabolites
CDP-DG(10:0/14:0); CDP-DG(i-18:0/i-21:0); Coenzyme A; Cytidine monophosphate; Cytidine triphosphate; Decanoyl-CoA; Dihydroxyacetone phosphate; Glycerol 3-phosphate; Hydrogen Ion; LysoPA(10:0/0:0); NAD; NADH; PA(10:0/14:0); PG(16:0/16:0); PGP(10:0/14:0); Phosphate; Pyrophosphate; Tetradecanoyl-CoA ; Water

Reactions among these elements
1. Dihydroxyacetone phosphate + NADH => Glycerol 3-phosphate + NAD; catalyst: Glycerol-3-phosphate dehydrogenase [NAD(+)], cytoplasmic (GPD1)
2. Decanoyl-CoA + Glycerol 3-phosphate => Coenzyme A + LysoPA(10:0/0:0); catalyst: Glycerol-3-phosphate acyltransferase (GPAM), glycerol-3-phosphate acyltransferase
3. LysoPA(10:0/0:0) + Tetradecanoyl-CoA  => Coenzyme A + PA(10:0/14:0); catalyst: 1-Acyl-sn-glycerol-3-phosphate acyltransferase epsilon

References
PMID 16678169, PMID 21173190, PMID 22409430, PMID 18238778, PMID 16460752, PMID 24549054, PMID 7772607, PMID 14702039, PMID 17974005